AGORA2 Bacteroides vulgatus ERR2230150: Purine synthesis
Organism: Bacteroides vulgatus ERR2230150
12 reactions and 12 genes.

- N6-(1,2-Dicarboxyethyl)-AMP <=> AMP + Fumarate in the cytosol. adenylsuccinate lyase (EC 4.3.2.2), encoded by ERR2230150.contigs.RAST.CDS.4833.
- (S)-2-[5-Amino-1-(5-phospho-D-ribosyl)imidazole-4-carboxamido]succinate <=> 5-Amino-1-(5-Phospho-D-ribosyl)imidazole-4-carboxamide + Fumarate in the cytosol. adenylosuccinate lyase (EC 4.3.2.2), encoded by ERR2230150.contigs.RAST.CDS.4833.
- 10-Formyltetrahydrofolate + 5-Amino-1-(5-Phospho-D-ribosyl)imidazole-4-carboxamide <=> 5-Formamido-1-(5-phospho-D-ribosyl)imidazole-4-carboxamide + 5,6,7,8-Tetrahydrofolate in the cytosol. Phosphoribosylaminoimidazolecarboxamide Formyltransferase (EC 2.1.2.3), encoded by (ERR2230150.contigs.RAST.CDS.1486 or ERR2230150.contigs.RAST.CDS.4764) and (ERR2230150.contigs.RAST.CDS.1486 or ERR2230150.contigs.RAST.CDS.4764).
- H2O + IMP <=> 5-Formamido-1-(5-phospho-D-ribosyl)imidazole-4-carboxamide in the cytosol. IMP Cyclohydrolase (EC 2.1.2.3, 3.5.4.10), encoded by (ERR2230150.contigs.RAST.CDS.4764 or ERR2230150.contigs.RAST.CDS.1486) and (ERR2230150.contigs.RAST.CDS.1486 or ERR2230150.contigs.RAST.CDS.4764).
- L-glutamine + H2O + 5-Phospho-alpha-D-ribose 1-diphosphate => L-glutamate + Diphosphate + 5-Phospho-beta-D-ribosylamine in the cytosol. Glutamine Phosphoribosyldiphosphate Amidotransferase (EC 2.4.2.14), encoded by ERR2230150.contigs.RAST.CDS.891 or ERR2230150.contigs.RAST.CDS.2412.
- ATP + Glycine + 5-Phospho-beta-D-ribosylamine => ADP + N1-(5-Phospho-D-ribosyl)glycinamide + H+ + phosphate in the cytosol. phosphoribosylglycinamide synthetase (EC 6.3.4.13), encoded by ERR2230150.contigs.RAST.CDS.4390.
- 10-Formyltetrahydrofolate + N1-(5-Phospho-D-ribosyl)glycinamide => N2-Formyl-N1-(5-phospho-D-ribosyl)glycinamide + H+ + 5,6,7,8-Tetrahydrofolate in the cytosol. phosphoribosylglycinamide formyltransferase, irreversible (EC 2.1.2.2), encoded by ERR2230150.contigs.RAST.CDS.4337.
- ATP + N2-Formyl-N1-(5-phospho-D-ribosyl)glycinamide + L-glutamine + H2O => ADP + 2-(Formamido)-N1-(5-phospho-D-ribosyl)acetamidine + L-glutamate + H+ + phosphate in the cytosol. Phosphoribosylformylglycinamidine Synthase (EC 6.3.5.3), encoded by unknown gene and ERR2230150.contigs.RAST.CDS.3299 and ERR2230150.contigs.RAST.CDS.3299.
- ATP + 2-(Formamido)-N1-(5-phospho-D-ribosyl)acetamidine => ADP + 5-amino-1-(5-phospho-D-ribosyl)imidazole + 2 H+ + phosphate in the cytosol. phosphoribosylaminoimidazole synthase (EC 6.3.3.1), encoded by ERR2230150.contigs.RAST.CDS.3286.
- 5-amino-1-(5-phospho-D-ribosyl)imidazole + ATP + Bicarbonate => 5-amino-1-(5-phospho-D-ribosyl)imidazole-4-carboxylate + ADP + H+ + phosphate in the cytosol. Phosphoribosylaminoimidazole carboxylase (EC 4.1.1.21), encoded by unknown gene and ERR2230150.contigs.RAST.CDS.304.
- 5-amino-1-(5-phospho-D-ribosyl)imidazole-4-carboxylate + L-aspartate + ATP => (S)-2-[5-Amino-1-(5-phospho-D-ribosyl)imidazole-4-carboxamido]succinate + ADP + H+ + phosphate in the cytosol. phosphoribosylaminoimidazolesuccinocarboxamide synthase (EC 6.3.2.6), encoded by ERR2230150.contigs.RAST.CDS.2287.
- ATP + Formate + N1-(5-Phospho-D-ribosyl)glycinamide => ADP + N2-Formyl-N1-(5-phospho-D-ribosyl)glycinamide + H+ + phosphate in the cytosol. GAR transformylase-T (EC 2.1.2.-), encoded by ERR2230150.contigs.RAST.CDS.2303.